Inositol phosphate metabolism in Yersinia frederiksenii ATCC 33641
Subsystem of AGORA 1.03 Yersinia frederiksenii ATCC 33641, a genome-scale metabolic model of Yersinia frederiksenii ATCC 33641. It holds 8 reactions and 5 genes.

reaction | equation | compartment | EC | gene rule | PMID
2-Inosose dehydratase | 2-Inosose -> D-2,3-Diketo 4-deoxy-epi-inositol + H2O | cytosol | 4.2.1.44 | g.1009.peg.764 | -
D-2,3-Diketo 4-deoxy-epi-inositol dehydratase | D-2,3-Diketo 4-deoxy-epi-inositol + H2O -> 2-deoxy-5-keto-D-gluconic acid + H+ | cytosol | 3.7.1 | g.1009.peg.10 | -
5-deoxy-glucuronate isomerase (EC 5.3.1.-) | 5-Deoxy glucuronic acid <-> 2-deoxy-5-keto-D-gluconic acid | cytosol | - | g.1009.peg.514 | -
2-Deoxy-5-Keto-D-gluconate kinase | ATP + 2-deoxy-5-keto-D-gluconic acid -> ADP + 6-phosphonato-5-dehydro-2-deoxy-D-gluconate(3-) + H+ | cytosol | 2.7.1.92 | g.1009.peg.310 and g.1009.peg.514 | -
D-2,3-Dikety 4-deoxy-epi-inisitol dehydratase | D-2,3-Diketo 4-deoxy-epi-inositol + H2O -> 5-Deoxy glucuronic acid + H+ | cytosol | - | g.1009.peg.10 | -
Myo-Inositol 1-Phosphatase | H2O + 1D-myo-inositol 1-phosphate(2-) -> myo-inositol + phosphate | cytosol | 3.1.3.25 | g.1009.peg.476 | -
Myo-Inositol 3-Phosphatase | H2O + 1D-myo-inositol 3-phosphate(2-) -> myo-inositol + phosphate | cytosol | 3.1.3.25 | g.1009.peg.476 | -
Myo-Inositol 4-Phosphatase | H2O + 1D-myo-inositol 4-phosphate(2-) -> myo-inositol + phosphate | cytosol | 3.1.3.25 | g.1009.peg.476 | -

Genes: g.1009.peg.764, g.1009.peg.514, g.1009.peg.310, g.1009.peg.10, g.1009.peg.476